Pyruvate metabolism in Salmonella enterica subsp. enterica serovar Typhimurium str. 798
Subsystem of Path2Models BMID000000141244, a genome-scale metabolic model of Salmonella enterica subsp. enterica serovar Typhimurium str. 798. It holds 44 reactions and 99 genes.
The model assigns no subsystems; reactions are grouped by the KEGG pathway of their KEGG reaction, so a group may be only a fragment of its pathway. Arrows are two-way because the pipeline did not curate directions.

- CoA + acetoacetyl-CoA(4-) <-> 2 acetyl-CoA(4-) in the intracellular. Acetyl-CoA:acetyl-CoA C-acetyltransferase (EC 2.3.1.16, 2.3.1.9), encoded by UMN798_3282. KEGG R00238.
- dihydrolipoylprotein + acetyl-CoA(4-) <-> CoA + [Dihydrolipoyllysine-residue acetyltransferase] S-acetyldihydrolipoyllysine in the intracellular. acetyl-CoA:enzyme N6-(dihydrolipoyl)lysine S-acetyltransferase (EC 2.3.1.12), encoded by UMN798_0170 or UMN798_0169 or UMN798_0171. KEGG R02569.
- H(+) + [Dihydrolipoyllysine-residue acetyltransferase] S-acetyldihydrolipoyllysine + Thiamine diphosphate <-> 2-Hydroxyethyl-ThPP + Enzyme N6-(lipoyl)lysine in the intracellular. R03270 (EC 1.2.4.1), encoded by UMN798_0169 or UMN798_0170 or UMN798_0171. KEGG R03270.
- H(+) + H(+) + pyruvate + Thiamine diphosphate <-> CO(2) + 2-Hydroxyethyl-ThPP in the intracellular. pyruvate:thiamin diphosphate acetaldehydetransferase (decarboxylating) (EC 1.2.4.1, 2.2.1.6, 4.1.1.1), encoded by UMN798_0169 or UMN798_0128 or UMN798_0129 or UMN798_4125 or UMN798_4126 or UMN798_4238 or UMN798_4239 or UMN798_0170 or UMN798_0171 or MetaCyc_GH9O_188_MONOMER or MetaCyc_GH9O_2586_MONOMER. KEGG R00014.
- CO(2) + ADP + phosphoenolpyruvate <-> ATP + oxaloacetate in the intracellular. ATP:oxaloacetate carboxy-lyase (transphosphorylating;phosphoenolpyruvate-forming) (EC 4.1.1.49), encoded by UMN798_3802 or UMN798_4465 or MetaCyc_GH9O_4345_MONOMER or MetaCyc_GH9O_5094_MONOMER. KEGG R00341.
- H(+) + NADH(2-) + oxaloacetate <-> NAD(+) + (S)-malate in the intracellular. (S)-malate:NAD+ oxidoreductase (EC 1.1.1.299, 1.1.1.37, 1.1.1.38), encoded by UMN798_3652. KEGG R00342.
- H2O + fumarate(2-) <-> (S)-malate in the intracellular. (S)-malate hydro-lyase (fumarate-forming) (EC 4.2.1.2), encoded by UMN798_0825 or UMN798_0826 or UMN798_1526 or UMN798_1527 or UMN798_4660 or MetaCyc_GH9O_1847_MONOMER or MetaCyc_GH9O_2758_MONOMER. KEGG R01082.
- NAD(+) + (S)-malate <-> NADH(2-) + CO(2) + pyruvate in the intracellular. (S)-malate:NAD+ oxidoreductase (decarboxylating) (EC 1.1.1.38, 1.1.1.39, 1.1.1.40, 4.1.1.3), encoded by UMN798_1640 or UMN798_2667 or MetaCyc_GH9O_479_MONOMER or MetaCyc_GH9O_1730_MONOMER or MetaCyc_GH9O_4175_MONOMER. KEGG R00214.
- H(+) + oxaloacetate + phosphate <-> CO(2) + H2O + phosphoenolpyruvate in the intracellular. phosphate:oxaloacetate carboxy-lyase (adding phosphate;phosphoenolpyruvate-forming) (EC 4.1.1.31), encoded by UMN798_4465 or UMN798_3802. KEGG R00345.
- H(+) + oxaloacetate <-> CO(2) + pyruvate in the intracellular. oxaloacetate carboxy-lyase (pyruvate-forming) (EC 1.1.1.38, 1.1.1.40, 4.1.1.-, 4.1.1.3), encoded by UMN798_0062 or UMN798_0063 or UMN798_0831 or UMN798_0833 or UMN798_3643 or UMN798_3646 or MetaCyc_GH9O_65_MONOMER or MetaCyc_GH9O_66_MONOMER or MetaCyc_GH9O_2752_MONOMER or MetaCyc_GH9O_2753_MONOMER or MetaCyc_GH9O_4168_MONOMER or MetaCyc_GH9O_4169_MONOMER. KEGG R00217, R00219.
- CO(2) + pyruvate + NADPH <-> NADP(+) + (S)-malate in the intracellular. (S)-Malate:NADP+ oxidoreductase(oxaloacetate-decarboxylating) (EC 1.1.1.38, 1.1.1.39, 1.1.1.40, 4.1.1.3), encoded by UMN798_2667 or MetaCyc_GH9O_479_MONOMER or MetaCyc_GH9O_1730_MONOMER or MetaCyc_GH9O_4175_MONOMER. KEGG R00216.
- H2O + acetyl-CoA(4-) + glyoxylate <-> H(+) + CoA + (S)-malate in the intracellular. acetyl-CoA:glyoxylate C-acetyltransferase (thioester-hydrolysing, carboxymethyl-forming) (EC 2.3.3.9, 4.1.3.2), encoded by UMN798_4533 or MetaCyc_GH9O_5165_MONOMER. KEGG R00472.
- pyruvate + (S)-malate <-> (S)-lactate + oxaloacetate in the intracellular. (S)-Lactate:oxaloacetate oxidoreductase (EC 1.1.99.7), encoded by UMN798_4012. KEGG R01447.
- 2 H(+) + pyruvate + 2 ferrocytochrome c <-> (S)-lactate + 2 ferricytochrome c in the intracellular. (S)-Lactate:ferricytochrome-c 2-oxidoreductase (EC 1.1.2.3), encoded by UMN798_4012. KEGG R00196.
- H(+) + NADH(2-) + pyruvate <-> (S)-lactate + NAD(+) in the intracellular. (S)-Lactate:NAD+ oxidoreductase (EC 1.1.1.27), encoded by UMN798_4012 or MetaCyc_GH9O_4579_MONOMER. KEGG R00703.
- H2O + (S)-lactaldehyde + NAD(+) <-> 2 H(+) + NADH(2-) + (S)-lactate in the intracellular. (S)-lactaldehyde:NAD+ oxidoreductase (EC 1.2.1.-, 1.2.1.21, 1.2.1.22), encoded by MetaCyc_GH9O_3459_MONOMER. KEGG R01446.
- H(+) + NADH(2-) + Enzyme N6-(lipoyl)lysine <-> dihydrolipoylprotein + NAD(+) in the intracellular. enzyme N6-(dihydrolipoyl)lysine:NAD+ oxidoreductase (EC 1.8.1.4), encoded by UMN798_0171 or UMN798_0795 or UMN798_0796 or UMN798_0169 or UMN798_0170. KEGG R07618.
- H(+) + NADH(2-) + acetyl-CoA(4-) <-> CoA + acetaldehyde + NAD(+) in the intracellular. acetaldehyde:NAD+ oxidoreductase (CoA-acetylating) (EC 1.2.1.10), encoded by UMN798_1841 or UMN798_2658 or MetaCyc_GH9O_1491_MONOMER. KEGG R00228.
- H2O + acetaldehyde + NAD(+) <-> 2 H(+) + NADH(2-) + acetate in the intracellular. Acetaldehyde:NAD+ oxidoreductase (EC 1.17.1.4, 1.2.1.18, 1.2.1.19, 1.2.1.21, 1.2.1.22, 1.2.1.24, 1.2.1.28, 1.2.1.3, 1.2.1.31, 1.2.1.32, 1.2.1.36, 1.2.1.39, 1.2.1.41, 1.2.1.46, 1.2.1.47, 1.2.1.48, 1.2.1.5, 1.2.1.69, 1.2.1.8, 1.5.1.12), no gene assigned. KEGG R00710.
- acetyl phosphate(2-) + ADP <-> acetate + ATP in the intracellular. ATP:acetate phosphotransferase (EC 2.7.2.1, 2.7.2.15), encoded by UMN798_2223 or UMN798_2523 or MetaCyc_GH9O_635_MONOMER or MetaCyc_GH9O_4035_MONOMER. KEGG R00315.
- H2O + pyruvate + Ubiquinone <-> CO(2) + acetate + Ubiquinol in the intracellular. pyruvate:ubiquinone oxidoreductase (EC 1.2.5.1), encoded by UMN798_0973. KEGG R03145.
- H(+) + acetate + ATP <-> diphosphate(3-) + acetyl AMP in the intracellular. ATP:acetate adenylyltransferase (EC 6.2.1.1), encoded by UMN798_4633. KEGG R00316.
- H(+) + AMP + acetyl-CoA(4-) <-> CoA + acetyl AMP in the intracellular. acetyl adenylate:CoA acetyltransferase (EC 6.2.1.1), encoded by UMN798_4633. KEGG R00236.
- acetyl phosphate(2-) + phosphate <-> diphosphate(3-) + acetate in the intracellular. diphosphate:acetate phosphotransferase (EC 2.7.2.12), encoded by UMN798_2223 or UMN798_2523. KEGG R00320.
- H2O + acetyl phosphate(2-) <-> H(+) + acetate + phosphate in the intracellular. Acetyl phosphate phosphohydrolase (EC 3.6.1.7), encoded by UMN798_1125. KEGG R00317.
- CoA + acetate + ATP <-> acetyl-CoA(4-) + ADP + phosphate in the intracellular. Acetate:CoA ligase (ADP-forming) (EC 6.2.1.13), encoded by UMN798_4633 or MetaCyc_GH9O_5259_MONOMER. KEGG R00229.
- H2O + acetyl-CoA(4-) + 3-methyl-2-oxobutanoate <-> H(+) + CoA + (2S)-2-isopropylmalate(2-) in the intracellular. acetyl-CoA:3-methyl-2-oxobutanoate C-acetyltransferase (thioester-hydrolysing, carboxymethyl-forming) (EC 2.3.3.13, 4.1.3.12), encoded by UMN798_0125 or MetaCyc_GH9O_142_MONOMER. KEGG R01213.
- CoA + acetyl phosphate(2-) <-> acetyl-CoA(4-) + phosphate in the intracellular. acetyl-CoA:phosphate acetyltransferase (EC 2.3.1.8), encoded by UMN798_2524 or UMN798_2661 or MetaCyc_GH9O_484_MONOMER or MetaCyc_GH9O_634_MONOMER. KEGG R00230.
- CoA + pyruvate <-> acetyl-CoA(4-) + formate in the intracellular. Acetyl-CoA:formate C-acetyltransferase (EC 1.97.1.4, 2.3.1.54), encoded by UMN798_0916 or UMN798_1010 or UMN798_3525 or UMN798_4460 or UMN798_0169 or UMN798_0170 or UMN798_0171 or MetaCyc_GH9O_5087_MONOMER. KEGG R00212.
- H(+) + malonyl-CoA(5-) + ADP + phosphate <-> acetyl-CoA(4-) + ATP + bicarbonate in the intracellular. Acetyl-CoA:carbon-dioxide ligase (ADP-forming) (EC 6.4.1.2), encoded by UMN798_0253 or UMN798_2554 or UMN798_3675 or UMN798_3676. KEGG R00742.
- pyruvate + ATP + bicarbonate <-> H(+) + oxaloacetate + ADP + phosphate in the intracellular. Pyruvate:carbon-dioxide ligase (ADP-forming) (EC 6.4.1.1), encoded by UMN798_0062 or UMN798_0063 or UMN798_0831 or UMN798_0833 or UMN798_3643 or UMN798_3646. KEGG R00344.
- H(+) + oxaloacetate + GTP <-> CO(2) + GDP(2-) + phosphoenolpyruvate in the intracellular. GTP:oxaloacetate carboxy-lyase (adding GTP;phosphoenolpyruvate-forming) (EC 4.1.1.32), encoded by UMN798_3802 or UMN798_4465 or MetaCyc_GH9O_4345_MONOMER or MetaCyc_GH9O_5094_MONOMER. KEGG R00431.
- H(+) + CO(2) + reduced ferredoxin + acetyl-CoA(4-) <-> CoA + oxidized ferredoxin + pyruvate in the intracellular. pyruvate:ferredoxin 2-oxidoreductase (CoA-acetylating) (EC 1.2.7.-, 1.2.7.1), encoded by UMN798_0169 or UMN798_0170 or UMN798_0171 or UMN798_0916 or UMN798_1010 or UMN798_3525 or UMN798_4460 or UMN798_1731. KEGG R01196.
- pyruvate + ATP <-> H(+) + ADP + phosphoenolpyruvate in the intracellular. ATP:pyruvate 2-O-phosphotransferase (EC 2.7.1.40), encoded by UMN798_1436 or UMN798_1990 or UMN798_2726 or UMN798_1406 or MetaCyc_GH9O_1276_MONOMER or MetaCyc_GH9O_1948_MONOMER. KEGG R00200.
- H2O + pyruvate + ATP <-> 2 H(+) + AMP + phosphoenolpyruvate + phosphate in the intracellular. ATP:pyruvate,water phosphotransferase (EC 2.7.9.2), encoded by UMN798_1406 or UMN798_1436 or UMN798_1990 or MetaCyc_GH9O_1982_MONOMER. KEGG R00199.
- pyruvate + ribonucleoside triphosphate <-> ribonucleoside diphosphate + phosphoenolpyruvate in the intracellular. NTP:pyruvate O2-phosphotransferase (EC 2.7.1.40), encoded by UMN798_1436 or UMN798_1990 or UMN798_1406. KEGG R02320.
- H(+) + CO(2) + phosphoenolpyruvate + IDP <-> ITP(3-) + oxaloacetate in the intracellular. ITP:oxaloacetate carboxy-lyase (adding ITP; phosphoenolpyruvate-forming) (EC 4.1.1.32, 4.1.1.49), encoded by UMN798_3802 or UMN798_4465. KEGG R00726.
- H(+) + oxaloacetate + NADPH <-> NADP(+) + (S)-malate in the intracellular. (S)-malate:NADP+ oxidoreductase (EC 1.1.1.299, 1.1.1.82), encoded by UMN798_3652 or MetaCyc_GH9O_1730_MONOMER or MetaCyc_GH9O_4175_MONOMER. KEGG R00343.
- CO(2) + phosphoenolpyruvate + phosphate <-> diphosphate(3-) + oxaloacetate in the intracellular. diphosphate:oxaloacetate carboxy-lyase (transphosphorylating;phosphoenolpyruvate-forming) (EC 4.1.1.38), encoded by MetaCyc_GH9O_4345_MONOMER or MetaCyc_GH9O_5094_MONOMER. KEGG R00346.
- H(+) + NADH(2-) + pyruvate <-> (R)-lactate + NAD(+) in the intracellular. (R)-Lactate:NAD+ oxidoreductase (EC 1.1.1.28), encoded by UMN798_1726 or UMN798_2340 or MetaCyc_GH9O_850_MONOMER or MetaCyc_GH9O_1622_MONOMER. KEGG R00704.
- H(+) + (R)-lactate + glutathione <-> (R)-S-lactoylglutathionate(1-) + H2O in the intracellular. (R)-S-Lactoylglutathione hydrolase (EC 3.1.2.6), encoded by UMN798_0285 or MetaCyc_GH9O_3345_MONOMER. KEGG R01736.
- methylglyoxal + glutathione <-> (R)-S-lactoylglutathionate(1-) in the intracellular. (R)-S-Lactoylglutathione methylglyoxal-lyase (isomerizing) (EC 4.4.1.5), encoded by UMN798_1493 or MetaCyc_GH9O_1883_MONOMER. KEGG R02530.
- H(+) + NADH(2-) + methylglyoxal <-> NAD(+) + (R)-lactaldehyde in the intracellular. (R)-Lactaldehyde:NAD+ oxidoreductase (EC 1.1.1.21, 1.1.1.78, 1.1.1.79), encoded by UMN798_1181. KEGG R02527.
- succinate(2-) + Ubiquinone <-> Ubiquinol + fumarate(2-) in the intracellular. Succinate:ubiquinone oxidoreductase (EC 1.3.5.1), encoded by UMN798_0791 or UMN798_0792 or UMN798_0793 or UMN798_0794 or UMN798_4702 or UMN798_4703 or UMN798_4704 or UMN798_4705. KEGG R02164.

Genes: UMN798_0169, UMN798_0128, UMN798_0129, UMN798_4125, UMN798_4126, UMN798_4238, UMN798_4239, UMN798_0170, UMN798_0171, MetaCyc_GH9O_188_MONOMER, MetaCyc_GH9O_2586_MONOMER, UMN798_1436, UMN798_1990, UMN798_2726, UMN798_1406, MetaCyc_GH9O_1276_MONOMER, MetaCyc_GH9O_1948_MONOMER, UMN798_0795, UMN798_0796, UMN798_3802, UMN798_4465, MetaCyc_GH9O_4345_MONOMER, MetaCyc_GH9O_5094_MONOMER, UMN798_0825, UMN798_0826, UMN798_1526, UMN798_1527, UMN798_4660, MetaCyc_GH9O_1847_MONOMER, MetaCyc_GH9O_2758_MONOMER, UMN798_3652, UMN798_3282, UMN798_0125, MetaCyc_GH9O_142_MONOMER, UMN798_1841, UMN798_2658, MetaCyc_GH9O_1491_MONOMER, UMN798_2524, UMN798_2661, MetaCyc_GH9O_484_MONOMER, MetaCyc_GH9O_634_MONOMER, UMN798_2223, UMN798_2523, MetaCyc_GH9O_635_MONOMER, MetaCyc_GH9O_4035_MONOMER, MetaCyc_GH9O_1982_MONOMER, UMN798_1493, MetaCyc_GH9O_1883_MONOMER, UMN798_1726, UMN798_2340, MetaCyc_GH9O_850_MONOMER, MetaCyc_GH9O_1622_MONOMER, UMN798_0285, MetaCyc_GH9O_3345_MONOMER, UMN798_0062, UMN798_0063, UMN798_0831, UMN798_0833, UMN798_3643, UMN798_3646, MetaCyc_GH9O_65_MONOMER, MetaCyc_GH9O_66_MONOMER, MetaCyc_GH9O_2752_MONOMER, MetaCyc_GH9O_2753_MONOMER, MetaCyc_GH9O_4168_MONOMER, MetaCyc_GH9O_4169_MONOMER, UMN798_1640, UMN798_2667, MetaCyc_GH9O_479_MONOMER, MetaCyc_GH9O_1730_MONOMER, MetaCyc_GH9O_4175_MONOMER, UMN798_0916, UMN798_1010, UMN798_3525, UMN798_4460, MetaCyc_GH9O_5087_MONOMER, UMN798_4533, MetaCyc_GH9O_5165_MONOMER, UMN798_4012, UMN798_0973, UMN798_4633, UMN798_0253, UMN798_2554, UMN798_3675, UMN798_3676, UMN798_1181, UMN798_1125, MetaCyc_GH9O_4579_MONOMER, UMN798_1731, MetaCyc_GH9O_5259_MONOMER, UMN798_0791, UMN798_0792, UMN798_0793, UMN798_0794, UMN798_4702, UMN798_4703, UMN798_4704, UMN798_4705, MetaCyc_GH9O_3459_MONOMER